One subsystem of L_lactis_310 (DriesClose/Validation-PaRMMoSaHN), a genome-scale metabolic model of an organism or community that the file does not name: 14 reactions and 1 gene.

reaction | equation | compartment | EC | gene rule | PMID
glycosyl hydrolase family 35 protein | H2O + Lactose-6-phosphate → Phosphate + LACT | cytosol | 3.2.1.23 | MAHDIM_11415 | -
Lactose galactohydrolase | H2O + LACT → D-Glucose + Galactose | cytosol | 3.2.1.23 | MAHDIM_11415 | -
Lactose galactohydrolase | H2O + LACT → Galactose + ALPHA-D-GLUCOSE | cytosol | 3.2.1.23 | MAHDIM_11415 | -
beta-D-Galactosyl-1,4-beta-D-glucosylceramide galactohydrolase | H2O + LacCer → beta D-Galactose + Glucocerebroside | cytosol | 3.2.1.23 | MAHDIM_11415 | -
3-Ketolactose galactohydrolase | H2O + 3-Ketolactose → beta-D-Glucose + 3-Keto-beta-D-galactose | cytosol | 3.2.1.23 | MAHDIM_11415 | -
Gal-beta1->3GalNAc-beta1->4Gal-beta1->4Glc-beta1->1'Cer galactohydrolase | H2O + GA1 → Galactose + GA2 | cytosol | 3.2.1.23 | MAHDIM_11415 | -
glycosyl hydrolase family 35 protein | H2O + GM1 ⇌ Galactose + GM2 | cytosol | 3.2.1.23 | MAHDIM_11415 | -
beta-D-Galactosyl-1,4-beta-D-glucosylceramide galactohydrolase | H2O + LacCer → Galactose + Glucocerebroside | cytosol | 3.2.1.23 | MAHDIM_11415 | -
D-Galactosyl-N-acetyl-D-galactosaminyl-(N-acetylneuraminyl)-D- galactosyl-D-glucosylceramide galactohydrolase | H2O + GM1 → Galactose + GM2 | cytosol | 3.2.1.23 | MAHDIM_11415 | -
R06099 | H2O + LacCer → Glucocerebroside + alpha-D-Galactose | cytosol | 3.2.1.23 | MAHDIM_11415 | -
D-Galactosyl-N-acetyl-D-galactosaminyl-(N-acetylneuraminyl)-D- galactosyl-D-glucosylceramide galactohydrolase | H2O + GM1 → beta D-Galactose + GM2 | cytosol | 3.2.1.23 | MAHDIM_11415 | -
D-Galactosyl-N-acetyl-D-galactosaminyl-(N-acetylneuraminyl)-D- galactosyl-D-glucosylceramide galactohydrolase | H2O + GM1 → GM2 + alpha-D-Galactose | cytosol | 3.2.1.23 | MAHDIM_11415 | -
Gal-beta1->3GalNAc-beta1->4Gal-beta1->4Glc-beta1->1'Cer galactohydrolase | H2O + GA1 → beta D-Galactose + GA2 | cytosol | 3.2.1.23 | MAHDIM_11415 | -
Gal-beta1->3GalNAc-beta1->4Gal-beta1->4Glc-beta1->1'Cer galactohydrolase | H2O + GA1 → GA2 + alpha-D-Galactose | cytosol | 3.2.1.23 | MAHDIM_11415 | -

Subsystem: xyloglucan degradation II (exoglucanase)